Pathway: Glycerolipid metabolism - Lacticaseibacillus paracasei subsp. paracasei
KEGG pathway lpap00561
Organism: Lacticaseibacillus paracasei subsp. paracasei (Prokaryotes > Bacteria > Bacilli > Lacticaseibacillus)
Genes are placed on KEGG's reference pathway by orthology. The organism may not use every step.
Class: Metabolism > Lipid metabolism

Reactions:
1-Acyl-sn-glycerol 3-phosphate => Phosphatidate. Phosphatidate + CoA <=> 1-Acyl-sn-glycerol 3-phosphate + Acyl-CoA (R02241, EC 2.3.1.51). Catalysed by 1-acyl-sn-glycerol-3-phosphate acyltransferase: LBPC_1511.
Glycerol => sn-Glycerol 3-phosphate. ATP + Glycerol <=> ADP + sn-Glycerol 3-phosphate (R00847, EC 2.7.1.30). Catalysed by glycerol kinase: LBPC_0578, LBPC_2600.
Acyl phosphate + sn-Glycerol 3-phosphate => 1-Acyl-sn-glycerol 3-phosphate. Acyl phosphate + sn-Glycerol 3-phosphate <=> 1-Acyl-sn-glycerol 3-phosphate + Orthophosphate (R12241, EC 2.3.1.275). Catalysed by acyl phosphate:glycerol-3-phosphate acyltransferase: LBPC_1330.
1,2-Diacyl-sn-glycerol => Phosphatidate. ATP + 1,2-Diacyl-sn-glycerol <=> ADP + Phosphatidate (R02240, EC 2.7.1.107). Catalysed by diacylglycerol kinase (ATP): LBPC_0996.
Diglucosyldiacylglycerol => Glycerophosphoglycoglycerolipid. Phosphatidylglycerol + Diglucosyldiacylglycerol <=> 1,2-Diacyl-sn-glycerol + Glycerophosphoglycoglycerolipid (R05081, EC 2.7.8.20). Catalysed by lipoteichoic acid synthase: LBPC_1050, LBPC_0761.
Digalactosyl-diacylglycerol => 1,2-Diacyl-3-beta-D-galactosyl-sn-glycerol. Digalactosyl-diacylglycerol + H2O <=> 1,2-Diacyl-3-beta-D-galactosyl-sn-glycerol + D-Galactose (R04470, EC 3.2.1.22). Catalysed by alpha-galactosidase: LBPC_0975, LBPC_2021.
1,2-Diacyl-sn-glycerol => 1,2-Diacyl-3-alpha-D-glucosyl-sn-glycerol. UDP-glucose + 1,2-Diacyl-sn-glycerol <=> UDP + 1,2-Diacyl-3-alpha-D-glucosyl-sn-glycerol (R10850, EC 2.4.1.337). Catalysed by 1,2-diacylglycerol 3-alpha-glucosyltransferase: LBPC_0755.
alpha-Kojibiosyldiacylglycerol => Glycerophosphoglycoglycerolipid. Phosphatidylglycerol + alpha-Kojibiosyldiacylglycerol <=> 1,2-Diacyl-sn-glycerol + Glycerophosphoglycoglycerolipid (R10849, EC 2.7.8.20). Catalysed by lipoteichoic acid synthase: LBPC_1050, LBPC_0761.
Glycerone => Glycerone phosphate. Phosphoenolpyruvate + Glycerone <=> Pyruvate + Glycerone phosphate (R01012, EC 2.7.1.121). Catalysed by phosphoenolpyruvate---glycerone phosphotransferase subunit DhaK: LBPC_0388; phosphoenolpyruvate---glycerone phosphotransferase subunit DhaL: LBPC_0387; phosphoenolpyruvate---glycerone phosphotransferase subunit DhaM: LBPC_0386.
Acyl-[acyl-carrier protein] => Acyl phosphate. Acyl-[acyl-carrier protein] + Orthophosphate <=> Acyl phosphate + Acyl-carrier protein (R12240, EC 2.3.1.274). Catalysed by phosphate acyltransferase: LBPC_1537.
